Pathway: Carbon fixation in photosynthetic organisms - Lactococcus lactis subsp. lactis Il1403
KEGG pathway lla00710
Organism: Lactococcus lactis subsp. lactis Il1403 (Prokaryotes > Bacteria > Bacilli > Lactococcus)
Projected from a reference pathway through KEGG orthologs, so not all of it need apply to this organism.
Class: Metabolism > Energy metabolism

## Reductive pentose phosphate cycle (Calvin cycle) (module M00165, partly present)
1) CO2 + D-Ribulose 1,5-bisphosphate => 3-Phospho-D-glycerate. Reaction R00024. No gene is listed for this step.
2) 3-Phospho-D-glycerate => 3-Phospho-D-glyceroyl phosphate. ATP + 3-Phospho-D-glycerate <=> ADP + 3-Phospho-D-glyceroyl phosphate (R01512, EC 2.7.2.3). Catalysed by phosphoglycerate kinase: pgk (L0010).
3) 3-Phospho-D-glyceroyl phosphate => D-Glyceraldehyde 3-phosphate. D-Glyceraldehyde 3-phosphate + Orthophosphate + NAD+ <=> 3-Phospho-D-glyceroyl phosphate + NADH + H+ (R01061, EC 1.2.1.12). Catalysed by glyceraldehyde 3-phosphate dehydrogenase (phosphorylating): gapA (L0004), gapB (L0005).
4) D-Glyceraldehyde 3-phosphate <=> Glycerone phosphate (R01015, EC 5.3.1.1). Catalysed by triosephosphate isomerase (TIM): tpiA (L0006).
5) D-Glyceraldehyde 3-phosphate + Glycerone phosphate => D-Fructose 1,6-bisphosphate. D-Fructose 1,6-bisphosphate <=> Glycerone phosphate + D-Glyceraldehyde 3-phosphate (R01068, EC 4.1.2.13). Catalysed by fructose-bisphosphate aldolase, class II: fbaA (L0009).
6) D-Fructose 1,6-bisphosphate => D-Fructose 6-phosphate. D-Fructose 1,6-bisphosphate + H2O <=> D-Fructose 6-phosphate + Orthophosphate (R00762, EC 3.1.3.11). Catalysed by fructose-1,6-bisphosphatase III: fbp (L54021).
7) D-Fructose 6-phosphate + D-Glyceraldehyde 3-phosphate <=> D-Erythrose 4-phosphate + D-Xylulose 5-phosphate (R01067, EC 2.2.1.1). Catalysed by transketolase: tkt (L0043).
8) D-Erythrose 4-phosphate + Glycerone phosphate => Sedoheptulose 1,7-bisphosphate. Sedoheptulose 1,7-bisphosphate <=> Glycerone phosphate + D-Erythrose 4-phosphate (R01829, EC 4.1.2.13). Catalysed by fructose-bisphosphate aldolase, class II: fbaA.
9) From the product of step 7: D-Erythrose 4-phosphate + D-Fructose 6-phosphate => Sedoheptulose 7-phosphate + D-Glyceraldehyde 3-phosphate. Reaction R08575. No gene is listed for this step.
10) From the product of step 8: Sedoheptulose 1,7-bisphosphate => Sedoheptulose 7-phosphate. Reaction R01845. No gene is listed for this step.
11) Sedoheptulose 7-phosphate + D-Glyceraldehyde 3-phosphate <=> D-Ribose 5-phosphate + D-Xylulose 5-phosphate (R01641, EC 2.2.1.1). Catalysed by transketolase: tkt.
12) D-Ribose 5-phosphate <=> D-Ribulose 5-phosphate (R01056, EC 5.3.1.6). Catalysed by ribose 5-phosphate isomerase A: rpiA (L0045).
13) From the product of step 11: D-Xylulose 5-phosphate => D-Ribulose 5-phosphate. D-Ribulose 5-phosphate <=> D-Xylulose 5-phosphate (R01529, EC 5.1.3.1). Catalysed by ribulose-phosphate 3-epimerase: rpe (L0047).
14) D-Ribulose 5-phosphate => D-Ribulose 1,5-bisphosphate. Reaction R01523. No gene is listed for this step.
